Reactions with no subsystem in an organism or community that the file does not name
Subsystem of Methylacidiphylum fumariolicum Pic - GEMv1.0.2 (cristalzucsd/Methylacidiphilum_fumariolicum), a genome-scale metabolic model of an organism or community that the file does not name. It holds 41 reactions and 36 genes.

1. Ribonucleoside triphosphate reductase ITP (RNTR5), EC 1.17.4.2
   ITP + a reduced thioredoxin -> dITP + an oxidized thioredoxin + H2O  (cytosol)
   Genes: KZZ20_RS03465

2. Carboxylic acid dissociation (H2CO3D2)
   carbonic acid <-> hydrogencarbonate + H+  (cytosol)

3. Thiamine-phosphate diphoshorylase (TMPPP_2), EC 2.5.1.3
   4-amino-2-methyl-5-(diphosphooxymethyl)pyrimidine + 2-[(2R,5Z)-2-carboxy-4-methylthiazol-5(2H)-ylidene]ethyl phosphate + 2 H+ <-> CO2 + diphosphate + thiamine phosphate  (cytosol)
   Genes: KZZ20_RS06065 or KZZ20_RS08655 or thiE [KZZ20_RS01505]

4. Ribonucleoside triphosphate reductase UTP (RNTRA4), EC 1.1.98.6
   formate + H+ + UTP -> CO2 + dUTP + H2O  (cytosol)
   Genes: KZZ20_RS03465

5. Ribonucleoside triphosphate reductase GTP (RNTRA2), EC 1.1.98.6
   formate + GTP + H+ -> CO2 + dGTP + H2O  (cytosol)
   Genes: KZZ20_RS03465

6. BIOMASS_Mfumariolicum_Pic
   0.138969 L-arginine [cytosol] + 0.458322 L-glutamate [cytosol] + 0.330397 glycine [cytosol] + 0.0846699 L-histidine [cytosol] + 0.17026 L-isoleucine [cytosol] + 0.324875 L-alanine [cytosol] + 0.0156455 L-aspartate [cytosol] + 0.285301 L-leucine [cytosol] + 0.297265 L-lysine [cytosol] + 0.0837496 L-methionine [cytosol] + 0.194189 L-phenylalanine [cytosol] + 0.326715 L-proline [cytosol] + 0.222719 L-serine [cytosol] + 0.201551 L-threonine [cytosol] + 0.11412 L-tyrosine [cytosol] + 0.22732 L-valine [cytosol] + 0.0303707 L-cysteine [cytosol] + 0.109519 L-asparagine [cytosol] + 0.138049 L-glutamine [cytosol] + 0.0662634 L-tryptophan [cytosol] + 0.00920325 Copper [cytosol] + 0.0644228 Mg2+ [cytosol] + 0.00542992 Fe2+ [cytosol] + 0.000920325 Cobalt [cytosol] + 0.00920325 Calcium [cytosol] + 0.19695 Chloride [cytosol] + 0.161977 K+ [cytosol] + 0.0358927 Na+ [cytosol] + 0.000920325 Zn2+ [cytosol] + 0.00290639 molybdate [cytosol] + 0.00120356 Manganese [cytosol] + 0.00184065 GDP-alpha-D-mannose [cytosol] + 0.0239285 sucrose [cytosol] + 0.107678 Glycogen [cytosol] + 0.0487772 a nascent peptidoglycan with (L-alanyl-gamma-D-glutamyl-meso-2,6-diaminopimeloyl-D-alanyl-D-alanine) pentapeptide [cytosol] + 0.00184065 alpha-Kdo-(2->4)-alpha-Kdo-(2->6)-lipid IVA (E. coli) [cytosol] + 0.000202472 CoA [cytosol] + 0.000202472 FAD [cytosol] + 0.000202472 FMN [cytosol] + 9.20325e-05 myo-inositol [cytosol] + 0.000205233 pyridoxal 5'-phosphate [cytosol] + 9.20325e-05 riboflavin [cytosol] + 0.000202472 S-adenosyl-L-methionine [cytosol] + 0.000205233 siroheme [cytosol] + 9.20325e-05 thiamine diphosphate [cytosol] + 0.000202472 ubiquinol(8) [periplasm] + 9.20325e-05 biotin [cytosol] + 9.20325e-05 menaquinol-8 [periplasm] + 0.000205233 5,10-methylenetetrahydrofolate mono-L-glutamate [cytosol] + 0.000205233 a tetrahydrofolate [cytosol] + 0.000202472 10-formyl-THF mono-L-glutamate [cytosol] + 0.000202472 protoheme [cytosol] + 0.000920325 NADPH [cytosol] + 0.834562 NAD+ [cytosol] + 0.00193268 dATP [cytosol] + 0.00184065 dCTP [cytosol] + 0.00184065 dGTP [cytosol] + 0.00193268 dTTP [cytosol] + 0.0422429 tetradecanoate [cytosol] + 0.124704 palmitate [cytosol] + 0.140442 stearate [cytosol] + 0.00552195 2-phospho-D-glycerate [cytosol] + 9.20325e-05 acetyl-CoA [cytosol] + 0.000920325 citrate [cytosol] + 0.000138049 D-gluconate 6-phosphate [cytosol] + 0.00184065 D-glucopyranose 6-phosphate [cytosol] + 0.000920325 beta-D-fructose 1,6-bisphosphate [cytosol] + 0.00276098 beta-D-fructofuranose 6-phosphate [cytosol] + 0.000920325 fumarate [cytosol] + 0.00276098 D-glyceraldehyde 3-phosphate [cytosol] + 0.0036813 (S)-malate [cytosol] + 0.00460163 phosphoenolpyruvate [cytosol] + 0.0266894 diphosphate [cytosol] + 0.0138049 pyruvate [cytosol] + 0.000920325 D-ribulose 5-phosphate [cytosol] + 0.00184065 succinate [cytosol] + 0.0246647 phosphatidylglycerol (dioctadecanoyl, n-C18:0) [cytosol] + 0.0219037 phosphatidylglycerol (dihexadecanoyl, n-C16:0) [cytosol] + 0.00745463 phosphatidylglycerol (ditetradecanoyl, n-C14:0) [cytosol] + 0.000837496 phosphatidylserine (dioctadecanoyl, n-C18:0) [cytosol] + 0.000743623 1,2-dipalmitoyl-phosphatidylserine [cytosol] + 0.000252169 phosphatidylserine (1,2-dimyristoyl) [cytosol] + 0.0359847 1,2-dioctadecanoyl-phosphatidyl-ethanolamine [cytosol] + 0.0319353 1,2-dipalmitoyl-phosphatidyl-ethanolamine [cytosol] + 0.0108598 1,2-dimyristoyl-phosphatidyl-ethanolamine [cytosol] + 0.0248488 cardiolipin C18:0 [cytosol] + 0.0219958 cardiolipin (tetrahexadecanoyl, n-C16:0) [cytosol] + 0.00745463 cardiolipin (tetratetradecanoyl, n-C14:0) [cytosol] + 10.906 ATP [cytosol] + 0.0432553 CTP [cytosol] + 0.0432553 GTP [cytosol] + 0.0460163 UTP [cytosol] + 0.0377333 tetrahymanol [cytosol] + 0.0073626 aminobacteriohopanetriol [cytosol] + 0.036813 squalene [cytosol] + 10.86 H2O [cytosol] -> 10.6759 phosphate [cytosol] + 0.834562 NADH [cytosol] + 0.000920325 NADP+ [cytosol] + 10.0264 H+ [cytosol] + Biomass: total [cytosol] + 10.86 ADP [cytosol]

7. Ribonucleoside triphosphate reductase CTP (RNTRA3), EC 1.1.98.6
   CTP + formate + H+ -> CO2 + dCTP + H2O  (cytosol)
   Genes: KZZ20_RS03465

8. Ribonucleoside triphosphate reductase ITP (RNTRA5), EC 1.1.98.6
   formate + ITP + H+ -> CO2 + dITP + H2O  (cytosol)
   Genes: KZZ20_RS03465

9. Asparaginyl-tRNA hydrolase (ASNTRH), EC 3.1.1.29
   an L-asparaginyl-[tRNAAsn] + H2O -> tRNAAsn + L-asparagine + H+  (cytosol)
   Genes: pth [KZZ20_RS09085] and KZZ20_RS01330

10. ribosyl hopane synthase (RHS)
   adenosyl hopane + H2O <-> adenine + ribosyl hopane  (cytosol)

11. Formyl hopane systhesis (FHS)
   ribosyl hopane <-> formyl hopane  (cytosol)

12. Aminobacteriohopanetriol synthase (AHTS)
   formyl hopane + L-glutamate <-> aminobacteriohopanetriol + 2-oxoglutarate  (cytosol)

13. Arabinosa-5-phosphate ciclase (spontaneous) (AFC)
   aldehydo-D-arabinose 5-phosphate <-> D-arabinofuranose 5-phosphate  (cytosol)

14. Methane monooxygenase (ubiquinone) (PMMOipp), EC 1.14.18.3
   methane + dioxygen + menaquinol-8 -> H2O + methanol + menaquinone-9  (periplasm)
   Genes: (KZZ20_RS01930 and KZZ20_RS01935 and KZZ20_RS01940) or (KZZ20_RS10800 and KZZ20_RS10805 and KZZ20_RS10810)

15. Ketol-acid reductoisomerase (KARA2x), EC 1.1.1.86
   NADH + H+ + (S)-2-aceto-2-hydroxybutanoate -> NAD+ + (R)-2,3-dihydroxy-3-methylpentanoate  (cytosol)
   Genes: ilvC [KZZ20_RS07610]

16. Squalene synthase (nad) (SSx)
   presqualene diphosphate + NADH + H+ -> NAD+ + diphosphate + squalene  (cytosol)
   Genes: hpnC [KZZ20_RS06420]

17. imidazole-glycerol-phosphate synthase (IG3PS_2)
   ammonium + phosphoribulosylformimino-AICAR-phosphate -> 5-amino-1-(5-phospho-D-ribosyl)imidazole-4-carboxamide + D-erythro-1-(imidazol-4-yl)-glycerol 3-phosphate + H+ + H2O  (cytosol)
   Genes: hisF [KZZ20_RS00185] or hisH [KZZ20_RS03780]

18. Cardiolipin synthase 14:0 (CMP-forming) (CDLPNS140cmp), EC 2.7.8.41
   CDP-1,2-dimyristoylglycerol + phosphatidylglycerol (ditetradecanoyl, n-C14:0) <-> CMP + cardiolipin (tetratetradecanoyl, n-C14:0) + H+  (cytosol)
   Genes: KZZ20_RS00660

19. Cardiolipin synthase 18:0 (CMP-forming) (CDLPNS180cmp), EC 2.7.8.41
   CDP-1,2-dioctadecanoylglycerol + phosphatidylglycerol (dioctadecanoyl, n-C18:0) -> CMP + H+ + cardiolipin C18:0  (cytosol)
   Genes: KZZ20_RS00660

20. Cardiolipin synthase 16:0 (CMP-forming) (CDLPNS160cmp), EC 2.7.8.41
   CDP-1,2-dipalmitoylglycerol + phosphatidylglycerol (dihexadecanoyl, n-C16:0) -> CMP + cardiolipin (tetrahexadecanoyl, n-C16:0) + H+  (cytosol)
   Genes: KZZ20_RS00660

21. Cob(1)alamin methyltransferase (CBL1MT)
   S-adenosyl-L-methionine + cobalamin -> methylcob(III)alamin + S-adenosyl-L-homocysteine  (cytosol)

22. 2-methyldiplopterol synthase (M2DPTS), EC 2.1.1.-
   methylcob(III)alamin + hopan-22-ol + S-adenosyl-L-methionine <-> 5'-deoxyadenosine + 2-methyldiplopterol + cob(III)alamin + L-methionine  (cytosol)

23. 2-methyltetrahymanol synthase (M2TTHS), EC 2.1.1.-
   tetrahymanol + methylcob(III)alamin + S-adenosyl-L-methionine <-> 5'-deoxyadenosine + 2-methyltetrahymanol + cob(III)alamin + L-methionine  (cytosol)

24. 2-methylbacteriohopanetetrol synthase (M2AHTS), EC 2.1.1.-
   bacteriohopanetetrol + methylcob(III)alamin + S-adenosyl-L-methionine <-> 5'-deoxyadenosine + 2-methylbacteriohopanetetrol + cob(III)alamin + L-methionine  (cytosol)

25. 5-deoxyadenosine phosphorylase (D5OAP), EC 2.4.2.28
   5'-deoxyadenosine + phosphate -> adenine + 5-deoxy-alpha-D-ribose 1-phosphate  (cytosol)
   Genes: KZZ20_RS06225

26. 5-deoxyribose 1-phosphate isomerase (D5OR1PI), EC 5.3.1.23
   5-deoxy-alpha-D-ribose 1-phosphate -> 5-deoxy-D-ribulose 1-phosphate  (cytosol)

27. 5-deoxy-D-ribulose 1-phosphate aldolase (D5OR1PA), EC 4.1.2.62
   5-deoxy-D-ribulose 1-phosphate <-> acetaldehyde + glycerone phosphate  (cytosol)
   Genes: deoC [KZZ20_RS06095]

28. Isopropanol dehydrogenase (periplasm) (IPPOHDHpp)
   2 an oxidized c-type cytochrome + propan-2-ol -> Acetone + 2 a reduced c-type cytochrome + 2 H+  (periplasm)
   Genes: (KZZ20_RS10350 and KZZ20_RS10345) or (KZZ20_RS02200 and KZZ20_RS02195 and KZZ20_RS02190)

29. Acetone monooxygenase (ubiquinone) (ACTNMOq8), EC 1.14.14.1
   Acetone + dioxygen + menaquinol-8 -> hydroxyacetone + H2O + menaquinone-9  (periplasm)
   Genes: KZZ20_RS10325 and KZZ20_RS10330 and KZZ20_RS10335

30. Acetol dehydrogenase (periplasm) (ACOHDHpp)
   2 an oxidized c-type cytochrome + hydroxyacetone -> methylglyoxal + 2 a reduced c-type cytochrome + 2 H+  (periplasm)
   Genes: KZZ20_RS10350 and KZZ20_RS10345

31. SUF [2Fe-2S] Synthesis (S2FE2SSx)
   ATP + NADH + 2 Fe2+ + H2O + SufBCD scaffold complex + 2 SufSE with bound sulfur -> ADP + NAD+ + 6 H+ + phosphate + SufBCD with bound [2Fe-2S] cluster + 2 SufSE sulfur acceptor complex  (cytosol)

32. Carbamoyl phosphate degradation (spontaneous) (CBPD)
   carbamoyl phosphate -> cyanate + H+ + phosphate  (cytosol)

33. Ammonia monoxygenase (ubiquinol) (AMOq8), EC 1.14.99.39
   ammonium + dioxygen + menaquinol-8 -> H2O + hydroxylamine + menaquinone-9  (periplasm)

34. Hydroxylamine oxidoreductase (NO forming) (HAO1pp), EC 1.7.2.9
   hydroxylamine + 3 cytochrome c554 -> Nitric oxide + 3 cytochrome c554 + 4 H+  (periplasm)
   Genes: KZZ20_RS05510 and KZZ20_RS05515

35. Pterin-4alpha-carbinolamine dehydratase (PT4ACAMDASE), EC 4.2.1.96
   4a-hydroxy-N10-formyltetrahydrofolate -> H2O + an N10-formyl-7,8-dihydrofolate  (cytosol)
   Genes: KZZ20_RS02185

36. 7,8-dihydrofoalte NAD oxidoreductase (D78FOR), EC 1.5.1.34
   NADH + H+ + an N10-formyl-7,8-dihydrofolate <-> 10-formyl-THF mono-L-glutamate + NAD+  (cytosol)

37. Phenylalanine hydroxylase (THF) (PHEH), EC 1.14.16.1
   10-formyl-THF mono-L-glutamate + dioxygen + L-phenylalanine -> 4a-hydroxy-N10-formyltetrahydrofolate + L-tyrosine  (cytosol)

38. pyruvic oxime dioxygenase (PO2OXG)
   pyruvic oxime + dioxygen -> nitrite + H+ + pyruvate  (cytosol) Closed in the default model.

39. Pyruvic oxide synthesis (spontaneous) (POS)
   hydroxylamine + pyruvate -> pyruvic oxime + H2O  (cytosol)

40. Carboxy-adenylated ThiS-sulfur-carrier sulfutransferase (THISST), EC 2.8.1.-
   a carboxy-adenylated-[ThiS sulfur-carrier protein] + 2 a reduced ferredoxin [iron-sulfur] cluster + a [ThiI sulfur-carrier protein]-S-sulfanyl-L-cysteine -> AMP + 2 an oxidized ferredoxin [iron-sulfur] cluster + a [ThiI sulfur-carrier protein]-L-cysteine + a thiocarboxylated-[ThiS sulfur-carrier protein]  (cytosol)
   Genes: KZZ20_RS03390

41. Cysteine desulfurase (CYSDES1), EC 2.8.1.7
   L-cysteine + a [ThiI sulfur-carrier protein]-L-cysteine -> L-alanine + a [ThiI sulfur-carrier protein]-S-sulfanyl-L-cysteine  (cytosol)
   Genes: nifS [KZZ20_RS02295] or KZZ20_RS08270 or KZZ20_RS05905 or KZZ20_RS05340 or KZZ20_RS01210